glycolysis IV (plant cytosol) in Veillonella sp. oral taxon 158 str. F0412
Subsystem of Generated by homology with MetaCyc database (JunGeng/Microbiota-D3), a genome-scale metabolic model of Veillonella sp. oral taxon 158 str. F0412. It holds 7 reactions and 7 genes.

reaction | equation | compartment | EC | gene rule | PMID
glyceraldehyde-3-phosphate dehydrogenase;NAD-dependent glyceraldehyde-3-phosphate dehydrogenase;NAD+-dependent glyceraldehyde-3-phosphate dehydrogenase;glyceraldehyde 3-phosphate dehydrogenase | D-glyceraldehyde 3-phosphate + NAD+ + phosphate ⇌ 3-phospho-D-glyceroyl-phosphate + NADH + H+ | system | 1.2.1.12 | WP_009351659.1 | -
phosphoglycerate kinase;3-phosphoglycerate kinase | ATP + 3-phospho-D-glycerate ⇌ ADP + 3-phospho-D-glyceroyl-phosphate | system | 2.7.2.3 | WP_043005960.1 | -
6-phosphofructokinase;6-phosphofructose kinase | ATP + beta-D-fructofuranose 6-phosphate → ADP + beta-D-fructose 1,6-bisphosphate + H+ | system | 2.7.1.11 | WP_071587043.1 | -
2,3-bisphosphoglycerate-independent phosphoglycerate mutase;2,3-bisphosphoglycerate-dependent phosphoglycerate mutase;cofactor-independent phosphoglycerate mutase | 2-phospho-D-glycerate ⇌ 3-phospho-D-glycerate | system | 5.4.2.12 | WP_009352576.1 | -
enolase;phosphoglycerate enolase;phosphopyruvate hydratase | 2-phospho-D-glycerate ⇌ phosphoenolpyruvate + H2O | system | 4.2.1.11 | WP_009351620.1 | -
pyruvate kinase | ADP + phosphoenolpyruvate + H+ → ATP + pyruvate | system | 2.7.1.40 | WP_009351275.1 | -
triose phosphate isomerase;D-glyceraldehyde-3-phosphate aldose-ketose-isomerase;triosephosphate isomerase;triose-phosphate isomerase | D-glyceraldehyde 3-phosphate ⇌ glycerone phosphate | system | 5.3.1.1 | WP_009351633.1 or WP_043005960.1 | -